Biosynthesis of ansamycins in Bacillus thuringiensis HD-789
Subsystem of Path2Models BMID000000142206, a genome-scale metabolic model of Bacillus thuringiensis HD-789. It holds 1 reaction and 2 genes.
The model assigns no subsystems; reactions are grouped by the KEGG pathway of their KEGG reaction, so a group may be only a fragment of its pathway. Arrows are two-way because the pipeline did not curate directions.

reaction | equation | compartment | EC | gene rule | PMID
MNXR60191_i: sedoheptulose-7-phosphate:D-glyceraldehyde-3-phosphate glycolaldehydetransferase | sedoheptulose 7-phosphate(2-) + 1-deoxy-1-imino-D-erythrose 4-phosphate ⇌ 3-amino-3-deoxy-D-fructose 6-phosphate + D-ribose 5-phosphate | intracellular | 2.2.1.-, 2.2.1.1 | BTF1_14280 or BTF1_16450 | -

Genes: BTF1_14280, BTF1_16450